One subsystem of AGORA 1.03 Bacillus atrophaeus ATCC 49822-1, a genome-scale metabolic model of Bacillus atrophaeus ATCC 49822-1: 154 reactions and 34 genes (part 1 of 2).

1. 3-oxoacyl-[acyl-carrier-protein] synthase (n-C12:1), EC 2.3.1.41
   cis-dec-3-enoyl-[acyl-carrier protein] (n-C10:1) + proton + Malonyl-[acyl-carrier protein] -> 3-oxo-cis-dodec-5-enoyl-[acyl-carrier protein] + acyl carrier protein + carbon dioxide  (cytosol)

2. acyl-[acyl-carrier-protein] synthetase  (n-C12:0), EC 6.2.1.
   acyl carrier protein + ATP + laurate -> AMP + Dodecanoyl-ACP (n-C12:0ACP) + Diphosphate  (cytosol)

3. 3-oxoacyl-[acyl-carrier-protein] synthase (n-C14:0), EC 2.3.1.86
   Dodecanoyl-ACP (n-C12:0ACP) + proton + Malonyl-[acyl-carrier protein] -> 3-Oxotetradecanoyl-[acyl-carrier protein] + acyl carrier protein + carbon dioxide  (cytosol)
   Genes: (g.3133.peg.2567 or g.3133.peg.1521 or g.3133.peg.2626) and (g.3133.peg.2258 or g.3133.peg.2873)

4. 3-oxoacyl-[acyl-carrier-protein] reductase (n-C14:0), EC 1.1.1.100, 2.3.1.-, 2.3.1.85
   3-Oxotetradecanoyl-[acyl-carrier protein] + proton + Nicotinamide adenine dinucleotide phosphate - reduced <-> (R)-3-Hydroxytetradecanoyl-[acyl-carrier protein] + Nicotinamide adenine dinucleotide phosphate  (cytosol)
   Genes: g.3133.peg.1377 or g.3133.peg.3732 or g.3133.peg.504 or g.3133.peg.971 or g.3133.peg.2915 or g.3133.peg.1033

5. 2-methylpropionyl-ACPmalonyl-[acyl-carrier-protein] C-acyltransferase (decarboxylating)
   2-methylpropionyl-ACP,isobutyryl-ACP + proton + Malonyl-[acyl-carrier protein] -> 4-methyl-3-oxo-pentanoyl-ACP + acyl carrier protein + carbon dioxide  (cytosol)
   Genes: (g.3133.peg.2258 or g.3133.peg.2873) and (g.3133.peg.2567 or g.3133.peg.1521 or g.3133.peg.2626)

6. 4-methyl-3-oxo-pentanoyl-ACPNADP+ oxidoreductase
   4-methyl-3-oxo-pentanoyl-ACP + proton + Nicotinamide adenine dinucleotide phosphate - reduced <-> 4-methyl-3-hydroxy-pentanoyl-ACP + Nicotinamide adenine dinucleotide phosphate  (cytosol)
   Genes: g.3133.peg.2915 or g.3133.peg.971 or g.3133.peg.1033 or g.3133.peg.1377 or g.3133.peg.504 or g.3133.peg.3732

7. 3-methylbutanoyl-ACPmalonyl-[acyl-carrier-protein] C-acyltransferase (decarboxylating)
   3-methylbutanoyl-ACP,isovaleryl-ACP + proton + Malonyl-[acyl-carrier protein] -> 5-methyl-3-oxo-hexanoyl-ACP + acyl carrier protein + carbon dioxide  (cytosol)
   Genes: (g.3133.peg.2258 or g.3133.peg.2873) and (g.3133.peg.2567 or g.3133.peg.2626 or g.3133.peg.1521)

8. 5-methyl-3-oxo-hexanoyl-ACPNADP+ oxidoreductase
   5-methyl-3-oxo-hexanoyl-ACP + proton + Nicotinamide adenine dinucleotide phosphate - reduced <-> 5-methyl-3-hydroxy-hexanoyl-ACP + Nicotinamide adenine dinucleotide phosphate  (cytosol)
   Genes: g.3133.peg.1377 or g.3133.peg.504 or g.3133.peg.3732 or g.3133.peg.2915 or g.3133.peg.971 or g.3133.peg.1033

9. 5-methyl-3-hydroxy-hexanoyl-ACP hydro-lyase
   5-methyl-3-hydroxy-hexanoyl-ACP -> 5-methyl-trans-hex-2-enoyl-ACP + Water  (cytosol)
   Genes: unknown gene

10. 5mthex2eACP[c][e]:nad[c]P+ oxidoreductase (A-specific)
   5-methyl-trans-hex-2-enoyl-ACP + proton + Nicotinamide adenine dinucleotide phosphate - reduced -> 5-methyl-hexanoyl-ACP + Nicotinamide adenine dinucleotide phosphate  (cytosol)
   Genes: g.3133.peg.3140

11. 5-methyl-hexanoyl-ACPmalonyl-[acyl-carrier-protein] C-acyltransferase (decarboxylating)
   5-methyl-hexanoyl-ACP + proton + Malonyl-[acyl-carrier protein] -> 7-methyl-3-oxo-octanoyl-ACP + acyl carrier protein + carbon dioxide  (cytosol)
   Genes: (g.3133.peg.1521 or g.3133.peg.2626 or g.3133.peg.2567) and (g.3133.peg.2258 or g.3133.peg.2873)

12. 7-methyl-3-oxo-octanoyl-ACPNADP+ oxidoreductase
   7-methyl-3-oxo-octanoyl-ACP + proton + Nicotinamide adenine dinucleotide phosphate - reduced <-> 7-methyl-3-hydroxy-octanoyl-ACP + Nicotinamide adenine dinucleotide phosphate  (cytosol)
   Genes: g.3133.peg.3732 or g.3133.peg.504 or g.3133.peg.1377 or g.3133.peg.1033 or g.3133.peg.971 or g.3133.peg.2915

13. 7-methyl-3-hydroxy-octanoyl-ACP hydro-lyase
   7-methyl-3-hydroxy-octanoyl-ACP -> 7-methyl-trans-oct-2-enoyl-ACP + Water  (cytosol)
   Genes: unknown gene

14. 7mtoct2eACP[c][e]:nad[c]P+ oxidoreductase (A-specific)
   7-methyl-trans-oct-2-enoyl-ACP + proton + Nicotinamide adenine dinucleotide phosphate - reduced -> 7-methyl-octanoyl-ACP + Nicotinamide adenine dinucleotide phosphate  (cytosol)
   Genes: g.3133.peg.3140

15. 7-methyl-octanoyl-ACPmalonyl-[acyl-carrier-protein] C-acyltransferase (decarboxylating)
   7-methyl-octanoyl-ACP + proton + Malonyl-[acyl-carrier protein] -> 9-methyl-3-oxo-decanoyl-ACP + acyl carrier protein + carbon dioxide  (cytosol)
   Genes: (g.3133.peg.2258 or g.3133.peg.2873) and (g.3133.peg.1521 or g.3133.peg.2626 or g.3133.peg.2567)

16. 9-methyl-3-oxo-decanoyl-ACPNADP+ oxidoreductase
   9-methyl-3-oxo-decanoyl-ACP + proton + Nicotinamide adenine dinucleotide phosphate - reduced <-> 9-methyl-3-hydroxy-decanoyl-ACP + Nicotinamide adenine dinucleotide phosphate  (cytosol)
   Genes: g.3133.peg.971 or g.3133.peg.2915 or g.3133.peg.1033 or g.3133.peg.1377 or g.3133.peg.3732 or g.3133.peg.504

17. 9-methyl-3-hydroxy-decanoyl-ACP hydro-lyase
   9-methyl-3-hydroxy-decanoyl-ACP -> 9-methyl-trans-dec-2-enoyl-ACP + Water  (cytosol)
   Genes: unknown gene

18. 9mtdec2eACP[c][e]:nad[c]P+ oxidoreductase (A-specific
   9-methyl-trans-dec-2-enoyl-ACP + proton + Nicotinamide adenine dinucleotide phosphate - reduced -> 9-methyl-decanoyl-ACP + Nicotinamide adenine dinucleotide phosphate  (cytosol)
   Genes: g.3133.peg.3140

19. 9-methyl-decanoyl-ACPmalonyl-[acyl-carrier-protein] C-acyltransferase (decarboxylating)
   9-methyl-decanoyl-ACP + proton + Malonyl-[acyl-carrier protein] -> 11-methyl-3-oxo-dodecanoyl-ACP + acyl carrier protein + carbon dioxide  (cytosol)
   Genes: (g.3133.peg.2873 or g.3133.peg.2258) and (g.3133.peg.2567 or g.3133.peg.1521 or g.3133.peg.2626)

20. 11-methyl-3-oxo-dodecanoyl-ACPNADP+ oxidoreductase
   11-methyl-3-oxo-dodecanoyl-ACP + proton + Nicotinamide adenine dinucleotide phosphate - reduced <-> 11-methyl-3-hydroxy-dodecanoyl-ACP + Nicotinamide adenine dinucleotide phosphate  (cytosol)
   Genes: g.3133.peg.971 or g.3133.peg.2915 or g.3133.peg.1033 or g.3133.peg.1377 or g.3133.peg.3732 or g.3133.peg.504

21. 11-methyl-3-hydroxy-dodecanoyl-ACP hydro-lyase
   11-methyl-3-hydroxy-dodecanoyl-ACP -> 11-methyl-trans-dodec-2-enoyl-ACP + Water  (cytosol)
   Genes: unknown gene

22. 11mtddec2eACP[c][e]:nad[c]P+ oxidoreductase (A-specific)
   11-methyl-trans-dodec-2-enoyl-ACP + proton + Nicotinamide adenine dinucleotide phosphate - reduced -> 11-methyl-dodecanoyl-ACP + Nicotinamide adenine dinucleotide phosphate  (cytosol)
   Genes: g.3133.peg.3140

23. 11-methyl-dodecanoyl-ACPmalonyl-[acyl-carrier-protein] C-acyltransferase (decarboxylating)
   11-methyl-dodecanoyl-ACP + proton + Malonyl-[acyl-carrier protein] -> 13-methyl-3-oxo-tetra-decanoyl-ACP + acyl carrier protein + carbon dioxide  (cytosol)
   Genes: (g.3133.peg.2873 or g.3133.peg.2258) and (g.3133.peg.1521 or g.3133.peg.2626 or g.3133.peg.2567)

24. 13-methyl-3-oxo-tetra-decanoyl-ACPNADP+ oxidoreductase
   13-methyl-3-oxo-tetra-decanoyl-ACP + proton + Nicotinamide adenine dinucleotide phosphate - reduced <-> 13-methyl-3-hydroxy-tetra-decanoyl-ACP + Nicotinamide adenine dinucleotide phosphate  (cytosol)
   Genes: g.3133.peg.1377 or g.3133.peg.504 or g.3133.peg.3732 or g.3133.peg.971 or g.3133.peg.2915 or g.3133.peg.1033

25. 13-methyl-3-hydroxy-tetra-decanoyl-ACP hydro-lyase
   13-methyl-3-hydroxy-tetra-decanoyl-ACP -> 13-methyl-trans-tetra-dec-2-enoyl-ACP + Water  (cytosol)
   Genes: unknown gene

26. 13mtmrs2eACP[c][e]:nad[c]P+ oxidoreductase (A-specific)
   13-methyl-trans-tetra-dec-2-enoyl-ACP + proton + Nicotinamide adenine dinucleotide phosphate - reduced -> 13-methyl-tetra-decanoyl-ACP + Nicotinamide adenine dinucleotide phosphate  (cytosol)
   Genes: g.3133.peg.3140

27. 13-methyl-tetra-decanoyl-ACPmalonyl-[acyl-carrier-protein] C-acyltransferase (decarboxylating)
   13-methyl-tetra-decanoyl-ACP + proton + Malonyl-[acyl-carrier protein] -> 15-methyl-3-oxo-hexa-decanoyl-ACP + acyl carrier protein + carbon dioxide  (cytosol)
   Genes: (g.3133.peg.2567 or g.3133.peg.1521 or g.3133.peg.2626) and (g.3133.peg.2258 or g.3133.peg.2873)

28. 15-methyl-3-oxo-hexa-decanoyl-ACPNADP+ oxidoreductase
   15-methyl-3-oxo-hexa-decanoyl-ACP + proton + Nicotinamide adenine dinucleotide phosphate - reduced <-> 15-methyl-3-hydroxy-hexa-decanoyl-ACP + Nicotinamide adenine dinucleotide phosphate  (cytosol)
   Genes: g.3133.peg.3732 or g.3133.peg.504 or g.3133.peg.1377 or g.3133.peg.1033 or g.3133.peg.971 or g.3133.peg.2915

29. 15-methyl-3-hydroxy-hexa-decanoyl-ACP hydro-lyase
   15-methyl-3-hydroxy-hexa-decanoyl-ACP -> 15-methyl-trans-hexa-dec-2-enoyl-ACP + Water  (cytosol)
   Genes: unknown gene

30. 15mtpalm2eACP[c][e]:nad[c]P+ oxidoreductase (A-specific)
   15-methyl-trans-hexa-dec-2-enoyl-ACP + proton + Nicotinamide adenine dinucleotide phosphate - reduced -> 15-methyl-hexa-decanoyl-ACP + Nicotinamide adenine dinucleotide phosphate  (cytosol)
   Genes: g.3133.peg.3140

31. 15-methyl-trans-hexa-dec-2-enoyl-ACPNAD+ oxidoreductase (A-specific)
   15-methyl-trans-hexa-dec-2-enoyl-ACP + proton + Nicotinamide adenine dinucleotide - reduced -> 15-methyl-hexa-decanoyl-ACP + Nicotinamide adenine dinucleotide  (cytosol)
   Genes: g.3133.peg.2951

32. 13-methyl-trans-tetra-dec-2-enoyl-ACPNAD+ oxidoreductase (A-specific)
   13-methyl-trans-tetra-dec-2-enoyl-ACP + proton + Nicotinamide adenine dinucleotide - reduced -> 13-methyl-tetra-decanoyl-ACP + Nicotinamide adenine dinucleotide  (cytosol)
   Genes: g.3133.peg.2951

33. 11-methyl-trans-dodec-2-enoyl-ACPNAD+ oxidoreductase (A-specific)
   11-methyl-trans-dodec-2-enoyl-ACP + proton + Nicotinamide adenine dinucleotide - reduced -> 11-methyl-dodecanoyl-ACP + Nicotinamide adenine dinucleotide  (cytosol)
   Genes: g.3133.peg.2951

34. 9-methyl-trans-dec-2-enoyl-ACPNAD+ oxidoreductase (A-specific)
   9-methyl-trans-dec-2-enoyl-ACP + proton + Nicotinamide adenine dinucleotide - reduced -> 9-methyl-decanoyl-ACP + Nicotinamide adenine dinucleotide  (cytosol)
   Genes: g.3133.peg.2951

35. 7-methyl-trans-oct-2-enoyl-ACPNAD+ oxidoreductase (A-specific)
   7-methyl-trans-oct-2-enoyl-ACP + proton + Nicotinamide adenine dinucleotide - reduced -> 7-methyl-octanoyl-ACP + Nicotinamide adenine dinucleotide  (cytosol)
   Genes: g.3133.peg.2951

36. 5-methyl-trans-hex-2-enoyl-ACPNAD+ oxidoreductase (A-specific)
   5-methyl-trans-hex-2-enoyl-ACP + proton + Nicotinamide adenine dinucleotide - reduced -> 5-methyl-hexanoyl-ACP + Nicotinamide adenine dinucleotide  (cytosol)
   Genes: g.3133.peg.2951

37. 4-methyl-3-oxo-hexanoyl-ACPmalonyl-[acyl-carrier-protein] C-acyltransferase (decarboxylating)
   2-methylbutanoyl-ACP,2-methylbutyryl-ACP + proton + Malonyl-[acyl-carrier protein] -> 4-methyl-3-oxo-hexanoyl-ACP + acyl carrier protein + carbon dioxide  (cytosol)
   Genes: (g.3133.peg.2258 or g.3133.peg.2873) and (g.3133.peg.1521 or g.3133.peg.2626 or g.3133.peg.2567)

38. 4-methyl-3-oxo-hexanoyl-ACPNADP+ oxidoreductase
   4-methyl-3-oxo-hexanoyl-ACP + proton + Nicotinamide adenine dinucleotide phosphate - reduced <-> 4-methyl-3-hydroxy-hexanoyl-ACP + Nicotinamide adenine dinucleotide phosphate  (cytosol)
   Genes: g.3133.peg.2915 or g.3133.peg.971 or g.3133.peg.1033 or g.3133.peg.1377 or g.3133.peg.504 or g.3133.peg.3732

39. 4-methyl-3-hydroxy-hexanoyl-ACP hydro-lyase
   4-methyl-3-hydroxy-hexanoyl-ACP -> 4-methyl-trans-hex-2-enoyl-ACP + Water  (cytosol)
   Genes: unknown gene

40. 4mthex2eACP[c][e]:nad[c]P+ oxidoreductase (A-specific)
   4-methyl-trans-hex-2-enoyl-ACP + proton + Nicotinamide adenine dinucleotide phosphate - reduced -> 4-methyl-hexanoyl-ACP + Nicotinamide adenine dinucleotide phosphate  (cytosol)
   Genes: g.3133.peg.3140

41. 4-methyl-hexanoyl-ACPmalonyl-[acyl-carrier-protein] C-acyltransferase (decarboxylating)
   4-methyl-hexanoyl-ACP + proton + Malonyl-[acyl-carrier protein] -> 6-methyl-3-oxo-octanoyl-ACP + acyl carrier protein + carbon dioxide  (cytosol)
   Genes: (g.3133.peg.2567 or g.3133.peg.1521 or g.3133.peg.2626) and (g.3133.peg.2873 or g.3133.peg.2258)

42. 6-methyl-3-oxo-octanoyl-ACPNADP+ oxidoreductase
   6-methyl-3-oxo-octanoyl-ACP + proton + Nicotinamide adenine dinucleotide phosphate - reduced <-> 6-methyl-3-hydroxy-octanoyl-ACP + Nicotinamide adenine dinucleotide phosphate  (cytosol)
   Genes: g.3133.peg.1033 or g.3133.peg.2915 or g.3133.peg.971 or g.3133.peg.3732 or g.3133.peg.504 or g.3133.peg.1377

43. 6-methyl-3-hydroxy-octanoyl-ACP hydro-lyase
   6-methyl-3-hydroxy-octanoyl-ACP -> 6-methyl-trans-oct-2-enoyl-ACP + Water  (cytosol)
   Genes: unknown gene

44. 6mtoct2eACP[c][e]:nad[c]P+ oxidoreductase (A-specific)
   6-methyl-trans-oct-2-enoyl-ACP + proton + Nicotinamide adenine dinucleotide phosphate - reduced -> 6-methyl-octanoyl-ACP + Nicotinamide adenine dinucleotide phosphate  (cytosol)
   Genes: g.3133.peg.3140

45. 6-methyl-octanoyl-ACPmalonyl-[acyl-carrier-protein] C-acyltransferase (decarboxylating)
   6-methyl-octanoyl-ACP + proton + Malonyl-[acyl-carrier protein] -> 8-methyl-3-oxo-decanoyl-ACP + acyl carrier protein + carbon dioxide  (cytosol)
   Genes: (g.3133.peg.2626 or g.3133.peg.1521 or g.3133.peg.2567) and (g.3133.peg.2258 or g.3133.peg.2873)

46. 8-methyl-3-oxo-decanoyl-ACPNADP+ oxidoreductase
   8-methyl-3-oxo-decanoyl-ACP + proton + Nicotinamide adenine dinucleotide phosphate - reduced <-> 8-methyl-3-hydroxy-decanoyl-ACP + Nicotinamide adenine dinucleotide phosphate  (cytosol)
   Genes: g.3133.peg.504 or g.3133.peg.3732 or g.3133.peg.1377 or g.3133.peg.1033 or g.3133.peg.971 or g.3133.peg.2915

47. 8-methyl-3-hydroxy-decanoyl-ACP hydro-lyase
   8-methyl-3-hydroxy-decanoyl-ACP -> 8-methyl-trans-dec-2-enoyl-ACP + Water  (cytosol)
   Genes: unknown gene

48. 8mtdec2eACP[c][e]:nad[c]P+ oxidoreductase (A-specific)
   8-methyl-trans-dec-2-enoyl-ACP + proton + Nicotinamide adenine dinucleotide phosphate - reduced -> 8-methyl-decanoyl-ACP + Nicotinamide adenine dinucleotide phosphate  (cytosol)
   Genes: g.3133.peg.3140

49. 8-methyl-decanoyl-ACPmalonyl-[acyl-carrier-protein] C-acyltransferase (decarboxylating)
   8-methyl-decanoyl-ACP + proton + Malonyl-[acyl-carrier protein] -> 10-methyl-3-oxo-dodecanoyl-ACP + acyl carrier protein + carbon dioxide  (cytosol)
   Genes: (g.3133.peg.2258 or g.3133.peg.2873) and (g.3133.peg.2567 or g.3133.peg.2626 or g.3133.peg.1521)

50. 10-methyl-3-oxo-dodecanoyl-ACPNADP+ oxidoreductase
   10-methyl-3-oxo-dodecanoyl-ACP + proton + Nicotinamide adenine dinucleotide phosphate - reduced <-> 10-methyl-3-hydroxy-dodecanoyl-ACP + Nicotinamide adenine dinucleotide phosphate  (cytosol)
   Genes: g.3133.peg.1377 or g.3133.peg.504 or g.3133.peg.3732 or g.3133.peg.2915 or g.3133.peg.971 or g.3133.peg.1033

51. 10-methyl-3-hydroxy-dodecanoyl-ACP hydro-lyase
   10-methyl-3-hydroxy-dodecanoyl-ACP -> 10-methyl-trans-dodec-2-enoyl-ACP + Water  (cytosol)
   Genes: unknown gene

52. 10mtddec2eACP[c][e]:nad[c]P+ oxidoreductase (A-specific)
   10-methyl-trans-dodec-2-enoyl-ACP + proton + Nicotinamide adenine dinucleotide phosphate - reduced -> 10-methyl-dodecanoyl-ACP + Nicotinamide adenine dinucleotide phosphate  (cytosol)
   Genes: g.3133.peg.3140

53. 10-methyl-dodecanoyl-ACPmalonyl-[acyl-carrier-protein] C-acyltransferase (decarboxylating)
   10-methyl-dodecanoyl-ACP + proton + Malonyl-[acyl-carrier protein] -> 12-methyl-3-oxo-tetra-decanoyl-ACP + acyl carrier protein + carbon dioxide  (cytosol)
   Genes: (g.3133.peg.2258 or g.3133.peg.2873) and (g.3133.peg.2567 or g.3133.peg.2626 or g.3133.peg.1521)

54. 12-methyl-3-oxo-tetra-decanoyl-ACPNADP+ oxidoreductase
   12-methyl-3-oxo-tetra-decanoyl-ACP + proton + Nicotinamide adenine dinucleotide phosphate - reduced <-> 12-methyl-3-hydroxy-tetra-decanoyl-ACP + Nicotinamide adenine dinucleotide phosphate  (cytosol)
   Genes: g.3133.peg.1033 or g.3133.peg.971 or g.3133.peg.2915 or g.3133.peg.504 or g.3133.peg.3732 or g.3133.peg.1377

55. 12-methyl-3-hydroxy-tetra-decanoyl-ACP hydro-lyase
   12-methyl-3-hydroxy-tetra-decanoyl-ACP -> 12-methyl-trans-tetra-dec-2-enoyl-ACP + Water  (cytosol)
   Genes: unknown gene

56. 12mtmrs2eACP[c][e]:nad[c]P+ oxidoreductase (A-specific)
   12-methyl-trans-tetra-dec-2-enoyl-ACP + proton + Nicotinamide adenine dinucleotide phosphate - reduced -> 12-methyl-tetra-decanoyl-ACP + Nicotinamide adenine dinucleotide phosphate  (cytosol)
   Genes: g.3133.peg.3140

57. 12-methyl-tetra-decanoyl-ACPmalonyl-[acyl-carrier-protein] C-acyltransferase (decarboxylating)
   12-methyl-tetra-decanoyl-ACP + proton + Malonyl-[acyl-carrier protein] -> 14-methyl-3-oxo-hexa-decanoyl-ACP + acyl carrier protein + carbon dioxide  (cytosol)
   Genes: (g.3133.peg.1521 or g.3133.peg.2626 or g.3133.peg.2567) and (g.3133.peg.2258 or g.3133.peg.2873)

58. 14-methyl-3-oxo-hexa-decanoyl-ACPNADP+ oxidoreductase
   14-methyl-3-oxo-hexa-decanoyl-ACP + proton + Nicotinamide adenine dinucleotide phosphate - reduced <-> 14-methyl-3-hydroxy-hexa-decanoyl-ACP + Nicotinamide adenine dinucleotide phosphate  (cytosol)
   Genes: g.3133.peg.1033 or g.3133.peg.971 or g.3133.peg.2915 or g.3133.peg.504 or g.3133.peg.3732 or g.3133.peg.1377

59. 14-methyl-3-hydroxy-hexa-decanoyl-ACP hydro-lyase
   14-methyl-3-hydroxy-hexa-decanoyl-ACP -> 14-methyl-trans-hexa-dec-2-enoyl-ACP + Water  (cytosol)
   Genes: unknown gene

60. 14mtpalm2eACP[c][e]:nad[c]P+ oxidoreductase (A-specific)
   14-methyl-trans-hexa-dec-2-enoyl-ACP + proton + Nicotinamide adenine dinucleotide phosphate - reduced -> 14-methyl-hexa-decanoyl-ACP + Nicotinamide adenine dinucleotide phosphate  (cytosol)
   Genes: g.3133.peg.3140

61. 14-methyl-trans-hexa-dec-2-enoyl-ACPNAD+ oxidoreductase (A-specific)
   14-methyl-trans-hexa-dec-2-enoyl-ACP + proton + Nicotinamide adenine dinucleotide - reduced -> 14-methyl-hexa-decanoyl-ACP + Nicotinamide adenine dinucleotide  (cytosol)
   Genes: g.3133.peg.2951

62. 12-methyl-trans-tetra-dec-2-enoyl-ACPNAD+ oxidoreductase (A-specific)
   12-methyl-trans-tetra-dec-2-enoyl-ACP + proton + Nicotinamide adenine dinucleotide - reduced -> 12-methyl-tetra-decanoyl-ACP + Nicotinamide adenine dinucleotide  (cytosol)
   Genes: g.3133.peg.2951

63. 10-methyl-trans-dodec-2-enoyl-ACPNAD+ oxidoreductase (A-specific)
   10-methyl-trans-dodec-2-enoyl-ACP + proton + Nicotinamide adenine dinucleotide - reduced -> 10-methyl-dodecanoyl-ACP + Nicotinamide adenine dinucleotide  (cytosol)
   Genes: g.3133.peg.2951

64. 8-methyl-trans-dec-2-enoyl-ACPNAD+ oxidoreductase (A-specific)
   8-methyl-trans-dec-2-enoyl-ACP + proton + Nicotinamide adenine dinucleotide - reduced -> 8-methyl-decanoyl-ACP + Nicotinamide adenine dinucleotide  (cytosol)
   Genes: g.3133.peg.2951

65. 6-methyl-trans-oct-2-enoyl-ACPNAD+ oxidoreductase (A-specific)
   6-methyl-trans-oct-2-enoyl-ACP + proton + Nicotinamide adenine dinucleotide - reduced -> 6-methyl-octanoyl-ACP + Nicotinamide adenine dinucleotide  (cytosol)
   Genes: g.3133.peg.2951

66. 4-methyl-trans-hex-2-enoyl-ACPNAD+ oxidoreductase (A-specific)
   4-methyl-trans-hex-2-enoyl-ACP + proton + Nicotinamide adenine dinucleotide - reduced -> 4-methyl-hexanoyl-ACP + Nicotinamide adenine dinucleotide  (cytosol)
   Genes: g.3133.peg.2951

67. enoyl-[acyl-carrier-protein] reductase (NADH) (n-C10:0), EC 2.3.1.-
   proton + Nicotinamide adenine dinucleotide - reduced + trans-Dec-2-enoyl-[acyl-carrier protein] -> Decanoyl-ACP (n-C10:0ACP) + Nicotinamide adenine dinucleotide  (cytosol)
   Genes: g.3133.peg.2951

68. 3-oxoacyl-[acyl-carrier-protein] synthase (n-C12:0), EC 2.3.1.86
   Decanoyl-ACP (n-C10:0ACP) + proton + Malonyl-[acyl-carrier protein] -> 3-Oxododecanoyl-[acyl-carrier protein] + acyl carrier protein + carbon dioxide  (cytosol)
   Genes: (g.3133.peg.2258 or g.3133.peg.2873) and (g.3133.peg.2626 or g.3133.peg.1521 or g.3133.peg.2567)

69. 3-oxoacyl-[acyl-carrier-protein] reductase (n-C12:0), EC 1.1.1.100, 2.3.1.-, 2.3.1.85
   3-Oxododecanoyl-[acyl-carrier protein] + proton + Nicotinamide adenine dinucleotide phosphate - reduced <-> (R)-3-Hydroxydodecanoyl-[acyl-carrier protein] + Nicotinamide adenine dinucleotide phosphate  (cytosol)
   Genes: g.3133.peg.3732 or g.3133.peg.504 or g.3133.peg.1377 or g.3133.peg.1033 or g.3133.peg.971 or g.3133.peg.2915

70. enoyl-[acyl-carrier-protein] reductase (NADPH) (n-C10:0), EC 2.3.1.86
   proton + Nicotinamide adenine dinucleotide phosphate - reduced + trans-Dec-2-enoyl-[acyl-carrier protein] -> Decanoyl-ACP (n-C10:0ACP) + Nicotinamide adenine dinucleotide phosphate  (cytosol)
   Genes: g.3133.peg.3140

71. 10mtundec2eACP[c][e]:nad[c]P+ oxidoreductase (A-specific)
   10-methyl-trans-undec-2-enoyl-ACP + proton + Nicotinamide adenine dinucleotide phosphate - reduced -> 10-methyl-undecanoyl-ACP + Nicotinamide adenine dinucleotide phosphate  (cytosol)
   Genes: g.3133.peg.3140

72. 10-methyl-undecanoyl-ACPmalonyl-[acyl-carrier-protein] C-acyltransferase (decarboxylating)
   10-methyl-undecanoyl-ACP + proton + Malonyl-[acyl-carrier protein] -> 12-methyl-3-oxo-tridecanoyl-ACP + acyl carrier protein + carbon dioxide  (cytosol)
   Genes: (g.3133.peg.2258 or g.3133.peg.2873) and (g.3133.peg.2626 or g.3133.peg.1521 or g.3133.peg.2567)

73. 12-methyl-3-oxo-tridecanoyl-ACPNADP+ oxidoreductase
   12-methyl-3-oxo-tridecanoyl-ACP + proton + Nicotinamide adenine dinucleotide phosphate - reduced <-> 12-methyl-3-hydroxy-tridecanoyl-ACP + Nicotinamide adenine dinucleotide phosphate  (cytosol)
   Genes: g.3133.peg.971 or g.3133.peg.2915 or g.3133.peg.1033 or g.3133.peg.1377 or g.3133.peg.504 or g.3133.peg.3732

74. 10-methyl-trans-undec-2-enoyl-ACPNAD+ oxidoreductase (A-specific)
   10-methyl-trans-undec-2-enoyl-ACP + proton + Nicotinamide adenine dinucleotide - reduced -> 10-methyl-undecanoyl-ACP + Nicotinamide adenine dinucleotide  (cytosol)
   Genes: g.3133.peg.2951

75. enoyl-[acyl-carrier-protein] reductase (NADH) (n-C12:0), EC 2.3.1.-
   proton + Nicotinamide adenine dinucleotide - reduced + trans-Dodec-2-enoyl-[acyl-carrier protein] -> Dodecanoyl-ACP (n-C12:0ACP) + Nicotinamide adenine dinucleotide  (cytosol)
   Genes: g.3133.peg.2951

76. enoyl-[acyl-carrier-protein] reductase (NADPH) (n-C12:0), EC 2.3.1.86
   proton + Nicotinamide adenine dinucleotide phosphate - reduced + trans-Dodec-2-enoyl-[acyl-carrier protein] -> Dodecanoyl-ACP (n-C12:0ACP) + Nicotinamide adenine dinucleotide phosphate  (cytosol)
   Genes: g.3133.peg.3140

77. enoyl-[acyl-carrier-protein] reductase (NADH) (n-C12:1), EC 1.3.1.9
   proton + Nicotinamide adenine dinucleotide - reduced + trans-3-cis-5-dodecenoyl-[acyl-carrier protein] -> cis-dodec-5-enoyl-[acyl-carrier protein] (n-C12:1) + Nicotinamide adenine dinucleotide  (cytosol)

78. 3-oxoacyl-[acyl-carrier-protein] synthase (n-C14:1), EC 2.3.1.41
   cis-dodec-5-enoyl-[acyl-carrier protein] (n-C12:1) + proton + Malonyl-[acyl-carrier protein] -> 3-oxo-cis-myristol-7-eoyl-[acyl-carrier protein] + acyl carrier protein + carbon dioxide  (cytosol)

79. 12mttritec2eACP[c][e]:nad[c]P+ oxidoreductase (A-specific)
   12-methyl-trans-tridec-2-enoyl-ACP + proton + Nicotinamide adenine dinucleotide phosphate - reduced -> 12-methyl-tridecanoyl-ACP + Nicotinamide adenine dinucleotide phosphate  (cytosol)
   Genes: g.3133.peg.3140

80. 12-methyl-tridecanoyl-ACPmalonyl-[acyl-carrier-protein] C-acyltransferase (decarboxylating)
   12-methyl-tridecanoyl-ACP + proton + Malonyl-[acyl-carrier protein] -> 14-methyl-3-oxo-pentadecanoyl-ACP + acyl carrier protein + carbon dioxide  (cytosol)
   Genes: (g.3133.peg.2873 or g.3133.peg.2258) and (g.3133.peg.2567 or g.3133.peg.1521 or g.3133.peg.2626)

81. 14-methyl-3-oxo-pentadecanoyl-ACPNADP+ oxidoreductase
   14-methyl-3-oxo-pentadecanoyl-ACP + proton + Nicotinamide adenine dinucleotide phosphate - reduced <-> 14-methyl-3-hydroxy-pentadecanoyl-ACP + Nicotinamide adenine dinucleotide phosphate  (cytosol)
   Genes: g.3133.peg.3732 or g.3133.peg.504 or g.3133.peg.1377 or g.3133.peg.1033 or g.3133.peg.971 or g.3133.peg.2915

82. 12-methyl-trans-tridec-2-enoyl-ACPNAD+ oxidoreductase (A-specific)
   12-methyl-trans-tridec-2-enoyl-ACP + proton + Nicotinamide adenine dinucleotide - reduced -> 12-methyl-tridecanoyl-ACP + Nicotinamide adenine dinucleotide  (cytosol)
   Genes: g.3133.peg.2951

Subsystem: Fatty acid synthesis